One subsystem of Nostoc-punctiforme (paromita98/RECONSTRUCTION-OF-GENOME-SCALE-METABOLIC-MODEL), a genome-scale metabolic model of Nostoc punctiforme: 7 reactions and 1 gene.

reaction | equation | compartment | EC | gene rule | PMID
D-glucose-6-phosphate aldose-ketose-isomerase | D-glucose-6-phosphate <-> D-fructose-6-phosphate | cytosol | 5.3.1.9 | NC_010628_1_4940007_4941527 | -
D-mannose-6-phosphate aldose-ketose-isomerase | D-mannose-6-phosphate <-> D-fructose-6-phosphate | cytosol | 5.3.1.8 | - | -
beta-D-Glucose 6-phosphate ketol-isomerase | beta-D-Glucose 6-phosphate <-> D-fructose-6-phosphate | cytosol | 5.3.1.9 | NC_010628_1_4940007_4941527 | -
ATP:D-mannose 6-phosphotransferase | ATP + D-Mannose -> H+ + ADP + D-mannose-6-phosphate | cytosol | 2.7.1.7 | - | -
D-mannose-6-phosphate aldose-ketose-isomerase | D-mannose-6-phosphate <-> 6-O-phosphonato-beta-D-fructofuranose | cytosol | 5.3.1.8 | - | -
alpha-D-Glucose 6-phosphate ketol-isomerase | 6-O-phosphonato-alpha-D-glucopyranose <-> 6-O-phosphonato-beta-D-fructofuranose | cytosol | 5.3.1.9 | NC_010628_1_4940007_4941527 | -
alpha-D-Glucose 6-phosphate ketol-isomerase | D-glucose-6-phosphate <-> beta-D-Glucose 6-phosphate | cytosol | 5.3.1.9 | NC_010628_1_4940007_4941527 | -

Subsystem: 1,5-anhydrofructose degradation